# Cardiolipin Biosynthesis CL(14:0/18:2(9Z,12Z)/22:6(4Z,7Z,10Z,13Z,16Z,19Z)/18:1(9Z)) (SMP0201273)

Organism: Homo sapiens
Category: Metabolic

## Description
Cardiolipin (CL) is an important component of the inner mitochondrial membrane where it constitutes about 20% of the total lipid composition. It is essential for the optimal function of numerous enzymes that are involved in mitochondrial energy metabolism (Wikipedia). Cardiolipin biosynthesis occurs mainly in the mitochondria, but there also exists an alternative synthesis route for CDP-diacylglycerol that takes place in the endoplasmic reticulum. This second route may supplement this pathway. All membrane-localized enzymes are coloured dark green in the image. First, dihydroxyacetone phosphate (or glycerone phosphate) from glycolysis is used by the cytosolic enzyme glycerol-3-phosphate dehydrogenase [NAD(+)] to synthesize sn-glycerol 3-phosphate. Second, the mitochondrial outer membrane enzyme glycerol-3-phosphate acyltransferase esterifies an acyl-group to the sn-1 position of sn-glycerol 3-phosphate to form 1-acyl-sn-glycerol 3-phosphate (lysophosphatidic acid or LPA). Third, the enzyme 1-acyl-sn-glycerol-3-phosphate acyltransferase converts LPA into phosphatidic acid (PA or 1,2-diacyl-sn-glycerol 3-phosphate) by esterifying an acyl-group to the sn-2 position of the glycerol backbone. PA is then transferred to the inner mitochondrial membrane to continue cardiolipin synthesis. Fourth, magnesium-dependent phosphatidate cytidylyltransferase catalyzes the conversion of PA into CDP-diacylglycerol. Fifth, CDP-diacylglycerol--glycerol-3-phosphate 3-phosphatidyltransferase synthesizes phosphatidylglycerophosphate (PGP). Sixth, phosphatidylglycerophosphatase and protein-tyrosine phosphatase dephosphorylates PGP to form phosphatidylglycerol (PG). Last, cardiolipin synthase catalyzes the synthesis of cardiolipin by transferring a phosphatidyl group from a second CDP-diacylglycerol to PG. It requires a divalent metal cation cofactor.

## Proteins
Glycerol-3-phosphate dehydrogenase [NAD(+)], cytoplasmic (GPD1, P21695); 1-Acyl-sn-glycerol-3-phosphate acyltransferase epsilon (AGPAT5, Q9NUQ2); Phosphatidate cytidylyltransferase 2 (CDS2, O95674); CDP-diacylglycerol--glycerol-3-phosphate 3-phosphatidyltransferase, mitochondrial (PGS1, Q32NB8); Phosphatidylglycerophosphatase and protein-tyrosine phosphatase 1 (PTPMT1, Q8WUK0); Cardiolipin synthase (CRLS1, Q9UJA2)

## Metabolites
CDP-DG(14:0/18:2(9Z,12Z)); CDP-DG(22:6(4Z,7Z,10Z,13Z,16Z,19Z)/18:1(9Z)); Cytidine monophosphate; Cytidine triphosphate; Dihydroxyacetone phosphate; Glycerol 3-phosphate; Linoleoyl-CoA; LysoPA(14:0/0:0); NAD; NADH; PA(14:0/18:2(9Z,12Z)); PG(16:0/16:0); PGP(14:0/18:2(9Z,12Z)); Tetradecanoyl-CoA 

## Reactions among these elements
1. Dihydroxyacetone phosphate + NADH => Glycerol 3-phosphate + NAD; catalysed by Glycerol-3-phosphate dehydrogenase [NAD(+)], cytoplasmic (GPD1)
2. CDP-DG(14:0/18:2(9Z,12Z)) + Glycerol 3-phosphate => PGP(14:0/18:2(9Z,12Z)) + Cytidine monophosphate; catalysed by CDP-diacylglycerol--glycerol-3-phosphate 3-phosphatidyltransferase, mitochondrial
3. Tetradecanoyl-CoA  + Glycerol 3-phosphate => Coenzyme A + LysoPA(14:0/0:0); catalysed by Glycerol-3-phosphate acyltransferase (GPAM), glycerol-3-phosphate acyltransferase
4. LysoPA(14:0/0:0) + Linoleoyl-CoA => Coenzyme A + PA(14:0/18:2(9Z,12Z)); catalysed by 1-Acyl-sn-glycerol-3-phosphate acyltransferase epsilon

## References
PMID 16678169, PMID 21173190, PMID 22409430, PMID 18238778, PMID 16460752, PMID 24549054, PMID 7772607, PMID 14702039, PMID 17974005